Synthesis and degradation of ketone bodies in Clostridium sp. CL-2 (metagenomic species pangenome msp_1820)
Subsystem of Gut microbiome atlas model msp_1820, a genome-scale metabolic model of Clostridium sp. CL-2 (metagenomic species pangenome msp_1820). It holds 3 reactions.
The model file names no subsystems; reactions are grouped by the subsystem or pathway that their identifiers have in BiGG, VMH, KEGG or MetaCyc, so a group may be only a fragment of its pathway.

1. (S)-3-Hydroxy-3-methylglutaryl-CoA acetoacetate-lyase (rxn00991), EC 4.1.3.4
   HMG-CoA ⇌ Acetyl-CoA + Acetoacetate  (cytosol)

2. Succinyl-CoA:3-oxo-acid CoA-transferase (rxn00290), EC 2.8.3.5
   Succinyl-CoA + Acetoacetate ⇌ Succinate + Acetoacetyl-CoA  (cytosol)

3. (R)-3-Hydroxybutanoate:NAD+ oxidoreductase (rxn00992), EC 1.1.1.30
   NAD + (R)-3-Hydroxybutanoate ⇌ NADH + H+ + Acetoacetate  (cytosol)